Biosynthesis of cofactors - Taurinivorans muris
KEGG pathway tmur01240
Organism: Taurinivorans muris (Prokaryotes > Bacteria > Thermodesulfobacteriota > Taurinivorans)
Projected from a reference pathway through KEGG orthologs, so not all of it need apply to this organism.
Class: Pathway map

Pimeloyl-ACP biosynthesis, BioC-BioH pathway, malonyl-ACP => pimeloyl-ACP (module M00572, complete in this genome)
1. Malonyl-[acyl-carrier protein] => Malonyl-[acp] methyl ester. S-Adenosyl-L-methionine + Malonyl-[acyl-carrier protein] <=> S-Adenosyl-L-homocysteine + Malonyl-[acp] methyl ester (R09543, EC 2.1.1.197). Catalysed by malonyl-CoA O-methyltransferase: JBF11_09530.
2. Malonyl-[acp] methyl ester => 3-Ketoglutaryl-[acp] methyl ester. Malonyl-[acp] methyl ester + Malonyl-[acyl-carrier protein] <=> 3-Ketoglutaryl-[acp] methyl ester + CO2 + Acyl-carrier protein (R10115, EC 2.3.1.179). Catalysed by 3-oxoacyl-[acyl-carrier-protein] synthase II: fabF (JBF11_02820).
3. 3-Ketoglutaryl-[acp] methyl ester => 3-Hydroxyglutaryl-[acp] methyl ester. 3-Ketoglutaryl-[acp] methyl ester + NADPH + H+ <=> 3-Hydroxyglutaryl-[acp] methyl ester + NADP+ (R10116, EC 1.1.1.100). Catalysed by 3-oxoacyl-[acyl-carrier protein] reductase: fabG (JBF11_02830).
4. 3-Hydroxyglutaryl-[acp] methyl ester => Enoylglutaryl-[acp] methyl ester. 3-Hydroxyglutaryl-[acp] methyl ester <=> Enoylglutaryl-[acp] methyl ester + H2O (R10117, EC 4.2.1.59). Catalysed by 3-hydroxyacyl-[acyl-carrier-protein] dehydratase: fabZ (JBF11_09040).
5. Enoylglutaryl-[acp] methyl ester => Glutaryl-[acp] methyl ester. Enoylglutaryl-[acp] methyl ester + NADPH + H+ <=> Glutaryl-[acp] methyl ester + NADP+ (R10118, EC 1.3.1.10). Catalysed by enoyl-[acyl-carrier protein] reductase I: JBF11_01105.
6. Glutaryl-[acp] methyl ester => 3-Ketopimeloyl-[acp] methyl ester. Glutaryl-[acp] methyl ester + Malonyl-[acyl-carrier protein] <=> 3-Ketopimeloyl-[acp] methyl ester + CO2 + Acyl-carrier protein (R10119, EC 2.3.1.179). Catalysed by 3-oxoacyl-[acyl-carrier-protein] synthase II: fabF.
7. 3-Ketopimeloyl-[acp] methyl ester => 3-Hydroxypimeloyl-[acp] methyl ester. 3-Ketopimeloyl-[acp] methyl ester + NADPH + H+ <=> 3-Hydroxypimeloyl-[acp] methyl ester + NADP+ (R10120, EC 1.1.1.100). Catalysed by 3-oxoacyl-[acyl-carrier protein] reductase: fabG.
8. 3-Hydroxypimeloyl-[acp] methyl ester => Enoylpimeloyl-[acp] methyl ester. 3-Hydroxypimeloyl-[acp] methyl ester <=> Enoylpimeloyl-[acp] methyl ester + H2O (R10121, EC 4.2.1.59). Catalysed by 3-hydroxyacyl-[acyl-carrier-protein] dehydratase: fabZ.
9. Enoylpimeloyl-[acp] methyl ester => Pimeloyl-[acyl-carrier protein] methyl ester. Enoylpimeloyl-[acp] methyl ester + NADPH + H+ <=> Pimeloyl-[acyl-carrier protein] methyl ester + NADP+ (R10122, EC 1.3.1.10). Catalysed by enoyl-[acyl-carrier protein] reductase I: JBF11_01105.
10. Pimeloyl-[acyl-carrier protein] methyl ester => Pimeloyl-[acyl-carrier protein]. Pimeloyl-[acyl-carrier protein] methyl ester + H2O <=> Pimeloyl-[acyl-carrier protein] + Methanol (R09725, EC 3.1.1.85). Catalysed by pimeloyl-[acyl-carrier protein] methyl ester esterase: JBF11_09535.

Pyrimidine ribonucleotide biosynthesis, UMP => UDP/UTP,CDP/CTP (module M00052, complete in this genome)
1. UMP <=> UDP. ATP + UMP <=> ADP + UDP (R00158, EC 2.7.4.22). Catalysed by uridylate kinase: JBF11_05245.
2. UDP <=> UTP. ATP + UDP <=> ADP + UTP (R00156, EC 2.7.4.6). Catalysed by nucleoside-diphosphate kinase: ndk (JBF11_00830).
3. UTP => CTP. ATP + UTP + Ammonia <=> ADP + Orthophosphate + CTP (R00571, EC 6.3.4.2). Catalysed by CTP synthase: JBF11_02745. Alternatively: ATP + UTP + L-Glutamine + H2O <=> ADP + Orthophosphate + CTP + L-Glutamate (R00573, EC 6.3.4.2). Catalysed by CTP synthase: JBF11_02745.
4. CTP <=> CDP. ATP + CDP <=> ADP + CTP (R00570, EC 2.7.4.6). Catalysed by nucleoside-diphosphate kinase: ndk.

NAD biosynthesis, aspartate => quinolinate => NAD (module M00115, complete in this genome)
1. L-Aspartate => Iminoaspartate. L-Aspartate + Oxygen <=> Iminoaspartate + Hydrogen peroxide (R00481, EC 1.4.3.16). Catalysed by L-aspartate oxidase: nadB (JBF11_04220).
2. Iminoaspartate => Quinolinate. Quinolinate + 2 H2O + Orthophosphate <=> Iminoaspartate + Glycerone phosphate (R04292, EC 2.5.1.72). Catalysed by quinolinate synthase: nadA (JBF11_04225).
3. Quinolinate => Nicotinate D-ribonucleotide. Nicotinate D-ribonucleotide + Diphosphate + CO2 <=> Quinolinate + 5-Phospho-alpha-D-ribose 1-diphosphate (R03348, EC 2.4.2.19). Catalysed by nicotinate-nucleotide pyrophosphorylase (carboxylating): nadC (JBF11_04230).
4. Nicotinate D-ribonucleotide => Deamino-NAD+. ATP + Nicotinate D-ribonucleotide <=> Diphosphate + Deamino-NAD+ (R03005, EC 2.7.7.18). Catalysed by nicotinate-nucleotide adenylyltransferase: JBF11_04650.
5. Deamino-NAD+ => NAD+. ATP + Deamino-NAD+ + L-Glutamine + H2O <=> AMP + Diphosphate + NAD+ + L-Glutamate (R00257, EC 6.3.5.1). Catalysed by NAD+ synthase (glutamine-hydrolysing): nadE (JBF11_00020).

Biotin biosynthesis, pimeloyl-ACP/CoA => biotin (module M00123, complete in this genome)
1. Pimeloyl-[acyl-carrier protein] => 8-Amino-7-oxononanoate. Pimeloyl-[acyl-carrier protein] + L-Alanine <=> 8-Amino-7-oxononanoate + Acyl-carrier protein + CO2 (R10124, EC 2.3.1.47). Catalysed by 8-amino-7-oxononanoate synthase: JBF11_09540.
2. New starting compound: Pimeloyl-CoA => 8-Amino-7-oxononanoate. Pimeloyl-CoA + L-Alanine <=> 8-Amino-7-oxononanoate + CoA + CO2 (R03210, EC 2.3.1.47). Catalysed by 8-amino-7-oxononanoate synthase: JBF11_09540.
3. 8-Amino-7-oxononanoate => 7,8-Diaminononanoate. S-Adenosyl-L-methionine + 8-Amino-7-oxononanoate <=> S-Adenosyl-4-methylthio-2-oxobutanoate + 7,8-Diaminononanoate (R03231, EC 2.6.1.62). Catalysed by adenosylmethionine---8-amino-7-oxononanoate aminotransferase: bioA (JBF11_09520).
4. 7,8-Diaminononanoate => Dethiobiotin. ATP + 7,8-Diaminononanoate + CO2 <=> ADP + Orthophosphate + Dethiobiotin (R03182, EC 6.3.3.3). Catalysed by dethiobiotin synthetase: bioD (JBF11_09525).
5. Dethiobiotin => Biotin. Dethiobiotin + Sulfur donor + 2 S-Adenosyl-L-methionine + 2 e- + 2 H+ <=> Biotin + 2 L-Methionine + 2 5'-Deoxyadenosine (R01078, EC 2.8.1.6). Catalysed by biotin synthase: bioB (JBF11_09220).

Adenine ribonucleotide biosynthesis, IMP => ADP,ATP (module M00049, complete in this genome)
1. IMP => N6-(1,2-Dicarboxyethyl)-AMP. GTP + IMP + L-Aspartate <=> GDP + Orthophosphate + N6-(1,2-Dicarboxyethyl)-AMP (R01135, EC 6.3.4.4). Catalysed by adenylosuccinate synthase: JBF11_09235.
2. N6-(1,2-Dicarboxyethyl)-AMP => AMP. N6-(1,2-Dicarboxyethyl)-AMP <=> Fumarate + AMP (R01083, EC 4.3.2.2). Catalysed by adenylosuccinate lyase: JBF11_06475.
3. AMP => ADP. ATP + AMP <=> 2 ADP (R00127, EC 2.7.4.3). Catalysed by adenylate kinase: JBF11_05200.
4. ADP => ATP. ATP + NDP <=> ADP + Nucleoside triphosphate (R00331, EC 2.7.4.6). Catalysed by nucleoside-diphosphate kinase: ndk.

C1-unit interconversion, prokaryotes (module M00140, complete in this genome)
1. Tetrahydrofolate => 5,10-Methylenetetrahydrofolate. 5,10-Methylenetetrahydrofolate + Glycine + H2O <=> Tetrahydrofolate + L-Serine (R00945, EC 2.1.2.1). Catalysed by glycine hydroxymethyltransferase: JBF11_02815.
2. 5,10-Methylenetetrahydrofolate <=> 5,10-Methenyltetrahydrofolate. 5,10-Methylenetetrahydrofolate + NADP+ <=> 5,10-Methenyltetrahydrofolate + NADPH (R01220, EC 1.5.1.5). Catalysed by methylenetetrahydrofolate dehydrogenase (NADP+) / methenyltetrahydrofolate cyclohydrolase: folD (JBF11_07675).
3. 5,10-Methenyltetrahydrofolate <=> 10-Formyltetrahydrofolate. 5,10-Methenyltetrahydrofolate + H2O <=> 10-Formyltetrahydrofolate + H+ (R01655, EC 3.5.4.9). Catalysed by methylenetetrahydrofolate dehydrogenase (NADP+) / methenyltetrahydrofolate cyclohydrolase: folD.
4. 10-Formyltetrahydrofolate => Tetrahydrofolate. Tetrahydrofolate + Formate + ATP <=> ADP + Orthophosphate + 10-Formyltetrahydrofolate (R00943, EC 6.3.4.3). Catalysed by formate--tetrahydrofolate ligase: JBF11_03810.

Heme biosynthesis, archaea, siroheme => heme (module M00847, complete in this genome)
1. Siroheme => 12,18-Didecarboxysiroheme. Siroheme <=> 12,18-Didecarboxysiroheme + 2 CO2 (R12000, EC 4.1.1.111). Catalysed by siroheme decarboxylase: JBF11_02980, JBF11_09455.
2. 12,18-Didecarboxysiroheme <=> Fe-coproporphyrin III (R12001). Catalysed by Fe-coproporphyrin III synthase: ahbC (JBF11_04245).
3. Fe-coproporphyrin III => Heme. Fe-coproporphyrin III + 2 S-Adenosyl-L-methionine <=> Heme + 2 CO2 + 2 5'-Deoxyadenosine + 2 L-Methionine (R12002, EC 1.3.98.6). Catalysed by AdoMet-dependent heme synthase: ahbD (JBF11_00985).

Cobalamin biosynthesis, cobyrinate a,c-diamide => cobalamin (module M00122, partly present)
1. Cob(II)yrinate a,c diamide => Adenosyl cobyrinate a,c diamide. 2 ATP + 2 Cob(II)yrinate a,c diamide + [Reduced NADPH---hemoprotein reductase] <=> 2 Triphosphate + 2 Adenosyl cobyrinate a,c diamide + [Oxidized NADPH---hemoprotein reductase] (R12184, EC 2.5.1.17). Catalysed by cob(I)alamin adenosyltransferase: JBF11_02655.
2. Adenosyl cobyrinate a,c diamide => Adenosyl cobyrinate hexaamide. Adenosyl cobyrinate a,c diamide + 4 L-Glutamine + 4 ATP + 4 H2O <=> Adenosyl cobyrinate hexaamide + 4 L-Glutamate + 4 Orthophosphate + 4 ADP (R05225, EC 6.3.5.10). Catalysed by adenosylcobyric acid synthase: JBF11_03945.
3. Adenosyl cobyrinate hexaamide => Adenosyl cobinamide. ATP + Adenosyl cobyrinate hexaamide + (R)-1-Aminopropan-2-ol <=> ADP + Orthophosphate + Adenosyl cobinamide (R07302, EC 6.3.1.10). Catalysed by adenosylcobinamide-phosphate synthase: cobD (JBF11_04180).
4. Adenosyl cobinamide => Adenosyl cobinamide phosphate. Adenosyl cobinamide + ATP <=> Adenosyl cobinamide phosphate + ADP (R05221, EC 2.7.1.156). Catalysed by adenosylcobinamide kinase / adenosylcobinamide-phosphate guanylyltransferase: JBF11_09165. Alternatively: Adenosyl cobinamide + GTP <=> Adenosyl cobinamide phosphate + GDP (R06558, EC 2.7.1.156). Catalysed by adenosylcobinamide kinase / adenosylcobinamide-phosphate guanylyltransferase: JBF11_09165.
  Alternative to steps 3-4: Adenosyl cobyrinate hexaamide => Adenosyl cobinamide phosphate. Adenosyl cobyrinate hexaamide + D-1-Aminopropan-2-ol O-phosphate + ATP <=> Adenosyl cobinamide phosphate + ADP + Orthophosphate (R06529, EC 6.3.1.10). Catalysed by adenosylcobinamide-phosphate synthase: cobD.
5. Adenosyl cobinamide phosphate => Adenosine-GDP-cobinamide. Adenosyl cobinamide phosphate + GTP <=> Adenosine-GDP-cobinamide + Diphosphate (R05222, EC 2.7.7.62). Catalysed by adenosylcobinamide kinase / adenosylcobinamide-phosphate guanylyltransferase: JBF11_09165.
6. New starting compound: Dimethylbenzimidazole => N1-(5-Phospho-alpha-D-ribosyl)-5,6-dimethylbenzimidazole. Nicotinate D-ribonucleotide + Dimethylbenzimidazole <=> Nicotinate + N1-(5-Phospho-alpha-D-ribosyl)-5,6-dimethylbenzimidazole + H+ (R04148, EC 2.4.2.21). Catalysed by nicotinate-nucleotide--dimethylbenzimidazole phosphoribosyltransferase: cobT (JBF11_06690).
7. N1-(5-Phospho-alpha-D-ribosyl)-5,6-dimethylbenzimidazole => alpha-Ribazole. Reaction R04594. No gene is listed for this step.
8. Adenosine-GDP-cobinamide + alpha-Ribazole => Cobamide coenzyme. Cobamide coenzyme + GMP <=> Adenosine-GDP-cobinamide + alpha-Ribazole (R05223, EC 2.7.8.26). Catalysed by adenosylcobinamide-GDP ribazoletransferase: JBF11_04470.

Cobalamin biosynthesis, anaerobic, uroporphyrinogen III => sirohydrochlorin => cobyrinate a,c-diamide (module M00924, partly present)
1. Uroporphyrinogen III => Precorrin 2. 2 S-Adenosyl-L-methionine + Uroporphyrinogen III <=> 2 S-Adenosyl-L-homocysteine + Precorrin 2 (R03194, EC 2.1.1.107). Catalysed by uroporphyrinogen III methyltransferase / synthase: cobA (JBF11_00385).
2. Precorrin 2 => Sirohydrochlorin. Precorrin 2 + NAD+ <=> Sirohydrochlorin + NADH + H+ (R03947, EC 1.3.1.76). Catalysed by precorrin-2 dehydrogenase: JBF11_03275.
3. Sirohydrochlorin => Cobalt-sirohydrochlorin. Sirohydrochlorin + Cobalt ion <=> Cobalt-sirohydrochlorin + 2 H+ (R05807, EC 4.99.1.3). Catalysed by sirohydrochlorin cobaltochelatase: JBF11_02860, JBF11_08925.
4. Cobalt-sirohydrochlorin => Cobalt-factor III. Cobalt-sirohydrochlorin + S-Adenosyl-L-methionine <=> Cobalt-factor III + S-Adenosyl-L-homocysteine (R05808, EC 2.1.1.151). Catalysed by precorrin-2/cobalt-factor-2 C20-methyltransferase: cobI (JBF11_03915).
5. Cobalt-factor III => Cobalt-precorrin 4. Reaction R11580. No gene is listed for this step.
6. Cobalt-precorrin 4 => Cobalt-precorrin 5A. Reaction R05810. No gene is listed for this step.
7. Cobalt-precorrin 5A => Cobalt-precorrin 5B. Reaction R07772. No gene is listed for this step.
8. Cobalt-precorrin 5B => Cobalt-precorrin 6. Cobalt-precorrin 5B + S-Adenosyl-L-methionine <=> Cobalt-precorrin 6 + S-Adenosyl-L-homocysteine (R07773, EC 2.1.1.195). Catalysed by cobalt-precorrin-5B (C1)-methyltransferase: JBF11_03925.
9. Cobalt-precorrin 6 => Cobalt-dihydro-precorrin 6. Reaction R05812. No gene is listed for this step.
10. Cobalt-dihydro-precorrin 6 => Cobalt-precorrin 7. Cobalt-dihydro-precorrin 6 + S-Adenosyl-L-methionine <=> Cobalt-precorrin 7 + S-Adenosyl-L-homocysteine + CO2 (R07774, EC 2.1.1.196). Catalysed by precorrin-6B C5,15-methyltransferase / cobalt-precorrin-6B C5,C15-methyltransferase: cbiE (JBF11_03930).
11. Cobalt-precorrin 7 => Cobalt-precorrin 8. Cobalt-precorrin 7 + S-Adenosyl-L-methionine <=> Cobalt-precorrin 8 + S-Adenosyl-L-homocysteine (R07775, EC 2.1.1.289). Catalysed by precorrin-6B C5,15-methyltransferase / cobalt-precorrin-6B C5,C15-methyltransferase: cbiE.
12. Cobalt-precorrin 8 <=> Cobyrinate (R05814, EC 5.4.99.60). Catalysed by precorrin-8X/cobalt-precorrin-8 methylmutase: JBF11_03920.
13. Cobyrinate => Cob(II)yrinate a,c diamide. Cobyrinate + 2 L-Glutamine + 2 ATP + 2 H2O <=> Cob(II)yrinate a,c diamide + 2 L-Glutamate + 2 ADP + 2 Orthophosphate (R05815, EC 6.3.5.11). Catalysed by cobyrinic acid a,c-diamide synthase: JBF11_03940, JBF11_04440.

Riboflavin biosynthesis, plants and bacteria, GTP => riboflavin/FMN/FAD (module M00125, partly present)
1. GTP => 2,5-Diamino-6-(5-phospho-D-ribosylamino)pyrimidin-4(3H)-one. GTP + 4 H2O <=> Formate + 2,5-Diamino-6-(5-phospho-D-ribosylamino)pyrimidin-4(3H)-one + 2 Orthophosphate (R00425, EC 3.5.4.25). Catalysed by 3,4-dihydroxy 2-butanone 4-phosphate synthase / GTP cyclohydrolase II: JBF11_02480.
2. 2,5-Diamino-6-(5-phospho-D-ribosylamino)pyrimidin-4(3H)-one => 5-Amino-6-(5'-phosphoribosylamino)uracil. 2,5-Diamino-6-(5-phospho-D-ribosylamino)pyrimidin-4(3H)-one + H2O <=> 5-Amino-6-(5'-phosphoribosylamino)uracil + Ammonia (R03459, EC 3.5.4.26). Catalysed by diaminohydroxyphosphoribosylaminopyrimidine deaminase / 5-amino-6-(5-phosphoribosylamino)uracil reductase: ribD (JBF11_02470).
3. 5-Amino-6-(5'-phosphoribosylamino)uracil => 5-Amino-6-(5'-phospho-D-ribitylamino)uracil. 5-Amino-6-(5'-phospho-D-ribitylamino)uracil + NADP+ <=> 5-Amino-6-(5'-phosphoribosylamino)uracil + NADPH + H+ (R03458, EC 1.1.1.193). Catalysed by diaminohydroxyphosphoribosylaminopyrimidine deaminase / 5-amino-6-(5-phosphoribosylamino)uracil reductase: ribD.
4. 5-Amino-6-(5'-phospho-D-ribitylamino)uracil => 5-Amino-6-(1-D-ribitylamino)uracil. Reaction R07280. No gene is listed for this step.
5. New starting compound: D-Ribulose 5-phosphate => L-3,4-Dihydroxybutan-2-one 4-phosphate. D-Ribulose 5-phosphate <=> L-3,4-Dihydroxybutan-2-one 4-phosphate + Formate (R07281, EC 4.1.99.12). Catalysed by 3,4-dihydroxy 2-butanone 4-phosphate synthase / GTP cyclohydrolase II: JBF11_02480.
6. 5-Amino-6-(1-D-ribitylamino)uracil + L-3,4-Dihydroxybutan-2-one 4-phosphate => 6,7-Dimethyl-8-(D-ribityl)lumazine. 5-Amino-6-(1-D-ribitylamino)uracil + L-3,4-Dihydroxybutan-2-one 4-phosphate <=> 6,7-Dimethyl-8-(D-ribityl)lumazine + 2 H2O + Orthophosphate (R04457, EC 2.5.1.78). Catalysed by 6,7-dimethyl-8-ribityllumazine synthase: ribE (JBF11_02485).
7. 6,7-Dimethyl-8-(D-ribityl)lumazine => Riboflavin. 2 6,7-Dimethyl-8-(D-ribityl)lumazine <=> Riboflavin + 5-Amino-6-(1-D-ribitylamino)uracil (R00066, EC 2.5.1.9). Catalysed by riboflavin synthase: JBF11_02475.
8. Riboflavin => FMN. ATP + Riboflavin <=> ADP + FMN (R00549, EC 2.7.1.26). Catalysed by riboflavin kinase / FMN adenylyltransferase: JBF11_09570.
9. FMN => FAD. ATP + FMN <=> Diphosphate + FAD (R00161, EC 2.7.7.2). Catalysed by riboflavin kinase / FMN adenylyltransferase: JBF11_09570.

Thiamine biosynthesis, prokaryotes, AIR (+ DXP/tyrosine) => TMP/TPP (module M00127, partly present)
1. Sulfur-carrier protein => Adenylyl-[sulfur-carrier protein]. Sulfur-carrier protein + ATP <=> Adenylyl-[sulfur-carrier protein] + Diphosphate (R07459, EC 2.7.7.73). Catalysed by sulfur carrier protein ThiS adenylyltransferase: thiF (JBF11_00550).
2. Adenylyl-[sulfur-carrier protein] => Thiocarboxy-[sulfur-carrier protein]. Reaction R07461. No gene is listed for this step.
3. New starting compound: L-Tyrosine => Iminoglycine. L-Tyrosine + S-Adenosyl-L-methionine + Reduced acceptor <=> Iminoglycine + 4-Cresol + 5'-Deoxyadenosine + L-Methionine + Acceptor (R10246, EC 4.1.99.19). Catalysed by 2-iminoacetate synthase: thiH (JBF11_00560).
4. 1-Deoxy-D-xylulose 5-phosphate + Iminoglycine + Thiocarboxy-[sulfur-carrier protein] => 2-[(2R,5Z)-2-Carboxy-4-methylthiazol-5(2H)-ylidene]ethyl phosphate. 1-Deoxy-D-xylulose 5-phosphate + Iminoglycine + Thiocarboxy-[sulfur-carrier protein] <=> 2-[(2R,5Z)-2-Carboxy-4-methylthiazol-5(2H)-ylidene]ethyl phosphate + Sulfur-carrier protein + 2 H2O (R10247, EC 2.8.1.10). Catalysed by thiazole synthase: JBF11_00555.
5. 2-[(2R,5Z)-2-Carboxy-4-methylthiazol-5(2H)-ylidene]ethyl phosphate => 2-(2-Carboxy-4-methylthiazol-5-yl)ethyl phosphate. Reaction R09977. No gene is listed for this step.
6. New starting compound: Aminoimidazole ribotide => 4-Amino-2-methyl-5-(phosphooxymethyl)pyrimidine. Aminoimidazole ribotide + S-Adenosyl-L-methionine <=> 4-Amino-2-methyl-5-(phosphooxymethyl)pyrimidine + 5'-Deoxyadenosine + L-Methionine + Formate + CO (R03472, EC 4.1.99.17). Catalysed by phosphomethylpyrimidine synthase: thiC (JBF11_05000).
7. 4-Amino-2-methyl-5-(phosphooxymethyl)pyrimidine => 4-Amino-5-hydroxymethyl-2-methylpyrimidine diphosphate. ATP + 4-Amino-2-methyl-5-(phosphooxymethyl)pyrimidine <=> ADP + 4-Amino-5-hydroxymethyl-2-methylpyrimidine diphosphate (R04509, EC 2.7.4.7). Catalysed by hydroxymethylpyrimidine/phosphomethylpyrimidine kinase: thiD (JBF11_05355).
8. 4-Amino-5-hydroxymethyl-2-methylpyrimidine diphosphate + 2-(2-Carboxy-4-methylthiazol-5-yl)ethyl phosphate => Thiamin monophosphate. 4-Amino-5-hydroxymethyl-2-methylpyrimidine diphosphate + 2-(2-Carboxy-4-methylthiazol-5-yl)ethyl phosphate <=> Thiamin monophosphate + Diphosphate + CO2 (R10712, EC 2.5.1.3). Catalysed by thiamine-phosphate pyrophosphorylase: JBF11_00565, thiE (JBF11_04850).
9. Thiamin monophosphate => Thiamin diphosphate. ATP + Thiamin monophosphate <=> ADP + Thiamin diphosphate (R00617, EC 2.7.4.16). Catalysed by thiamine-monophosphate kinase: JBF11_07660.

Siroheme biosynthesis, glutamyl-tRNA => siroheme (module M00846, partly present)
1. L-Glutamyl-tRNA(Glu) => (S)-4-Amino-5-oxopentanoate. L-Glutamyl-tRNA(Glu) + NADPH + H+ <=> (S)-4-Amino-5-oxopentanoate + tRNA(Glu) + NADP+ (R04109, EC 1.2.1.70). Catalysed by glutamyl-tRNA reductase: JBF11_03265.
2. (S)-4-Amino-5-oxopentanoate => 5-Aminolevulinate. 5-Aminolevulinate <=> (S)-4-Amino-5-oxopentanoate (R02272, EC 5.4.3.8). Catalysed by glutamate-1-semialdehyde 2,1-aminomutase: hemL (JBF11_09460).
3. 5-Aminolevulinate => Porphobilinogen. 2 5-Aminolevulinate <=> Porphobilinogen + 2 H2O (R00036, EC 4.2.1.24). Catalysed by porphobilinogen synthase: hemB (JBF11_00990).
4. Porphobilinogen => Hydroxymethylbilane. 4 Porphobilinogen + H2O <=> Hydroxymethylbilane + 4 Ammonia (R00084, EC 2.5.1.61). Catalysed by hydroxymethylbilane synthase: hemC (JBF11_02195).
5. Hydroxymethylbilane => Uroporphyrinogen III. Hydroxymethylbilane <=> Uroporphyrinogen III + H2O (R03165, EC 4.2.1.75). Catalysed by uroporphyrinogen III methyltransferase / synthase: cobA.
6. Uroporphyrinogen III => Precorrin 2. Reaction R03194 (cobA), as in step 1 of module M00924.
7. Precorrin 2 => Sirohydrochlorin. Reaction R03947 (JBF11_03275), as in step 2 of module M00924.
8. Sirohydrochlorin => Siroheme. Reaction R02864. No gene is listed for this step.

De novo pyrimidine biosynthesis, glutamine (+ PRPP) => UMP (module M00051, partly present)
1. L-Glutamine => Carbamoyl phosphate. 2 ATP + L-Glutamine + HCO3- + H2O <=> 2 ADP + Orthophosphate + L-Glutamate + Carbamoyl phosphate (R00575, EC 6.3.5.5). Catalysed by carbamoyl-phosphate synthase large subunit: carB (JBF11_06130); carbamoyl-phosphate synthase small subunit: carA (JBF11_06135).
2. Carbamoyl phosphate => N-Carbamoyl-L-aspartate. Carbamoyl phosphate + L-Aspartate <=> Orthophosphate + N-Carbamoyl-L-aspartate (R01397, EC 2.1.3.2). Catalysed by aspartate carbamoyltransferase catalytic subunit: JBF11_07395.
3. N-Carbamoyl-L-aspartate => (S)-Dihydroorotate. (S)-Dihydroorotate + H2O <=> N-Carbamoyl-L-aspartate (R01993, EC 3.5.2.3). Catalysed by dihydroorotase: JBF11_07390.
4. (S)-Dihydroorotate => Orotate. (S)-Dihydroorotate + NAD+ <=> Orotate + H+ + NADH (R01869, EC 1.3.1.14). Catalysed by dihydroorotate dehydrogenase electron transfer subunit: JBF11_06315; dihydroorotate dehydrogenase (NAD+) catalytic subunit: JBF11_06320.
5. Orotate + 5-Phospho-alpha-D-ribose 1-diphosphate => Orotidine 5'-phosphate. Orotidine 5'-phosphate + Diphosphate <=> Orotate + 5-Phospho-alpha-D-ribose 1-diphosphate (R01870, EC 2.4.2.10). Catalysed by orotate phosphoribosyltransferase: pyrE (JBF11_06470).
6. Orotidine 5'-phosphate => UMP. Orotidine 5'-phosphate <=> UMP + CO2 (R00965, EC 4.1.1.23). Catalysed by orotidine-5'-phosphate decarboxylase: pyrF (JBF11_04005).

Molybdenum cofactor biosynthesis, GTP => molybdenum cofactor (module M00880, partly present)
1. GTP => (8S)-3',8-Cyclo-7,8-dihydroguanosine 5'-triphosphate. GTP + S-Adenosyl-L-methionine + Reduced acceptor <=> (8S)-3',8-Cyclo-7,8-dihydroguanosine 5'-triphosphate + 5'-Deoxyadenosine + L-Methionine + Acceptor (R09394, EC 4.1.99.22). Catalysed by GTP 3',8-cyclase: moaA (JBF11_01170).
2. (8S)-3',8-Cyclo-7,8-dihydroguanosine 5'-triphosphate => Precursor Z. (8S)-3',8-Cyclo-7,8-dihydroguanosine 5'-triphosphate + H2O <=> Precursor Z + Diphosphate (R11372, EC 4.6.1.17). Catalysed by cyclic pyranopterin monophosphate synthase: moaC (JBF11_01165).
3. Precursor Z => Molybdopterin. Reaction R09395. No gene is listed for this step.
4. Molybdopterin => Adenylated molybdopterin. ATP + Molybdopterin <=> Diphosphate + Adenylated molybdopterin (R09726, EC 2.7.7.75). Catalysed by molybdopterin adenylyltransferase: JBF11_01175.
5. Adenylated molybdopterin => Molybdoenzyme molybdenum cofactor. Adenylated molybdopterin + Molybdate <=> Molybdoenzyme molybdenum cofactor + AMP + H2O (R09735, EC 2.10.1.1). Catalysed by molybdopterin molybdotransferase: JBF11_01200, JBF11_01205.

Pantothenate biosynthesis, valine/L-aspartate => pantothenate (module M00119, partly present)
1. L-Valine <=> 3-Methyl-2-oxobutanoic acid. L-Valine + 2-Oxoglutarate <=> 3-Methyl-2-oxobutanoic acid + L-Glutamate (R01214, EC 2.6.1.42). Catalysed by branched-chain amino acid aminotransferase: JBF11_06145, JBF11_06630.
2. 3-Methyl-2-oxobutanoic acid => 2-Dehydropantoate. 5,10-Methylenetetrahydrofolate + 3-Methyl-2-oxobutanoic acid + H2O <=> Tetrahydrofolate + 2-Dehydropantoate (R01226, EC 2.1.2.11). Catalysed by 3-methyl-2-oxobutanoate hydroxymethyltransferase: panB (JBF11_07275).
3. 2-Dehydropantoate => (R)-Pantoate. Reaction R02472. No gene is listed for this step.
4. New starting compound: L-Aspartate => beta-Alanine. Reaction R00489. No gene is listed for this step.
5. (R)-Pantoate + beta-Alanine => Pantothenate. ATP + (R)-Pantoate + beta-Alanine <=> AMP + Diphosphate + Pantothenate (R02473, EC 6.3.2.1). Catalysed by pantoate--beta-alanine ligase: JBF11_07965.

Further reactions
  Precorrin 2 => Precorrin 3A. S-Adenosyl-L-methionine + Precorrin 2 <=> S-Adenosyl-L-homocysteine + Precorrin 3A + H+ (R03948, EC 2.1.1.130). Catalysed by precorrin-2/cobalt-factor-2 C20-methyltransferase: cobI.
  Precorrin 6Y => Precorrin 8X. 2 S-Adenosyl-L-methionine + Precorrin 6Y <=> 2 S-Adenosyl-L-homocysteine + Precorrin 8X + CO2 (R05149, EC 2.1.1.132). Catalysed by precorrin-6B C5,15-methyltransferase / cobalt-precorrin-6B C5,C15-methyltransferase: cbiE.
  Precorrin 8X <=> Hydrogenobyrinate (R05177, EC 5.4.99.61). Catalysed by precorrin-8X/cobalt-precorrin-8 methylmutase: JBF11_03920.
  Hydrogenobyrinate => Hydrogenobyrinate a,c diamide. Hydrogenobyrinate + 2 L-Glutamine + 2 ATP + 2 H2O <=> Hydrogenobyrinate a,c diamide + 2 Orthophosphate + 2 L-Glutamate + 2 ADP (R05224, EC 6.3.5.9). Catalysed by cobyrinic acid a,c-diamide synthase: JBF11_03940, JBF11_04440.
  L-Glutamate => L-Glutamyl-tRNA(Glu). tRNA(Glu) + L-Glutamate + ATP <=> L-Glutamyl-tRNA(Glu) + Diphosphate + AMP (R05578, EC 6.1.1.17). Catalysed by glutamyl-tRNA synthetase: JBF11_01070, gluQRS (JBF11_05690).
  1,4-Dihydroxy-2-naphthoate + all-trans-Polyprenyl diphosphate => Demethylmenaquinol. all-trans-Polyprenyl diphosphate + 1,4-Dihydroxy-2-naphthoate <=> Demethylmenaquinol + Diphosphate + CO2 (R10757, EC 2.5.1.74). Catalysed by 1,4-dihydroxy-2-naphthoate polyprenyltransferase: menA (JBF11_06735).
  Demethylmenaquinol => Menaquinol. Demethylmenaquinol + S-Adenosyl-L-methionine <=> Menaquinol + S-Adenosyl-L-homocysteine (R09736, EC 2.1.1.163). Catalysed by demethylmenaquinone methyltransferase / 2-methoxy-6-polyprenyl-1,4-benzoquinol methylase: ubiE (JBF11_00970).
  2-Methoxy-6-all-trans-polyprenyl-1,4-benzoquinol => 5-Methoxy-2-methyl-3-(all-trans-polyprenyl)benzene-1,4-diol. S-Adenosyl-L-methionine + 2-Methoxy-6-all-trans-polyprenyl-1,4-benzoquinol <=> S-Adenosyl-L-homocysteine + 5-Methoxy-2-methyl-3-(all-trans-polyprenyl)benzene-1,4-diol (R09737, EC 2.1.1.201). Catalysed by demethylmenaquinone methyltransferase / 2-methoxy-6-polyprenyl-1,4-benzoquinol methylase: ubiE.
  6-(Hydroxymethyl)-7,8-dihydropterin => Dihydropteroate. 6-(Hydroxymethyl)-7,8-dihydropterin + 4-Aminobenzoate <=> Dihydropteroate + H2O (R03066, EC 2.5.1.15). Catalysed by dihydropteroate synthase: folP (JBF11_09425).
  6-Hydroxymethyl-7,8-dihydropterin diphosphate => Dihydropteroate. 6-Hydroxymethyl-7,8-dihydropterin diphosphate + 4-Aminobenzoate <=> Diphosphate + Dihydropteroate (R03067, EC 2.5.1.15). Catalysed by dihydropteroate synthase: folP.
  Dihydropteroate => Dihydrofolate. ATP + Dihydropteroate + L-Glutamate <=> ADP + Orthophosphate + Dihydrofolate (R02237, EC 6.3.2.12, 6.3.2.17). Catalysed by dihydrofolate synthase / folylpolyglutamate synthase: JBF11_03015.
  D-Glucose 1-phosphate => UDP-glucose. UTP + D-Glucose 1-phosphate <=> Diphosphate + UDP-glucose (R00289, EC 2.7.7.9). Catalysed by UTP--glucose-1-phosphate uridylyltransferase: galU (JBF11_09445).
  UDP-glucose => UDP-glucuronate. UDP-glucose + H2O + 2 NAD+ <=> UDP-glucuronate + 2 NADH + 2 H+ (R00286, EC 1.1.1.22). Catalysed by UDPglucose 6-dehydrogenase: JBF11_03055.
  D-4'-Phosphopantothenate => (R)-4'-Phosphopantothenoyl-L-cysteine. CTP + D-4'-Phosphopantothenate + L-Cysteine <=> CMP + Diphosphate + (R)-4'-Phosphopantothenoyl-L-cysteine (R04231, EC 6.3.2.5). Catalysed by phosphopantothenoylcysteine decarboxylase / phosphopantothenate---cysteine ligase: coaBC (JBF11_05960).
  (R)-4'-Phosphopantothenoyl-L-cysteine => Pantetheine 4'-phosphate. (R)-4'-Phosphopantothenoyl-L-cysteine <=> Pantetheine 4'-phosphate + CO2 (R03269, EC 4.1.1.36). Catalysed by phosphopantothenoylcysteine decarboxylase / phosphopantothenate---cysteine ligase: coaBC.
  Pantetheine 4'-phosphate => Dephospho-CoA. ATP + Pantetheine 4'-phosphate <=> Diphosphate + Dephospho-CoA (R03035, EC 2.7.7.3). Catalysed by pantetheine-phosphate adenylyltransferase: coaD (JBF11_05725).
  Pantothenate => D-4'-Phosphopantothenate. ATP + Pantothenate <=> ADP + D-4'-Phosphopantothenate (R03018, EC 2.7.1.33). Catalysed by type III pantothenate kinase: JBF11_05975.
  8-Amino-7-(carboxyamino)nonanoate => Dethiobiotin. 8-Amino-7-(carboxyamino)nonanoate + ATP <=> Dethiobiotin + ADP + Orthophosphate (R12934, EC 6.3.3.3). Catalysed by dethiobiotin synthetase: bioD.
  D-Ribose 5-phosphate + D-Glyceraldehyde 3-phosphate + L-Glutamine => Pyridoxal phosphate. D-Ribose 5-phosphate + D-Glyceraldehyde 3-phosphate + L-Glutamine <=> Pyridoxal phosphate + L-Glutamate + 3 H2O + Orthophosphate (R10089, EC 4.3.3.6). Catalysed by pyridoxal 5'-phosphate synthase pdxS subunit: pdxS (JBF11_03325); pyridoxal 5'-phosphate synthase pdxT subunit: pdxT (JBF11_03320).
  GTP => 7,8-Dihydroneopterin 3'-triphosphate. GTP + H2O <=> 7,8-Dihydroneopterin 3'-triphosphate + Formate (R00424, EC 3.5.4.16). Catalysed by GTP cyclohydrolase IB: JBF11_09560.
  7,8-Dihydroneopterin 3'-triphosphate => 6-Pyruvoyltetrahydropterin. 7,8-Dihydroneopterin 3'-triphosphate <=> 6-Pyruvoyltetrahydropterin + Triphosphate (R04286, EC 4.2.3.12). Catalysed by 6-pyruvoyltetrahydropterin/6-carboxytetrahydropterin synthase: queD (JBF11_02545).
  4-Methyl-5-(2-phosphooxyethyl)thiazole + 4-Amino-5-hydroxymethyl-2-methylpyrimidine diphosphate => Thiamin monophosphate. 4-Amino-5-hydroxymethyl-2-methylpyrimidine diphosphate + 4-Methyl-5-(2-phosphooxyethyl)thiazole <=> Diphosphate + Thiamin monophosphate (R03223, EC 2.5.1.3). Catalysed by thiamine-phosphate pyrophosphorylase: JBF11_00565, thiE.
  NAD+ => NADP+. ATP + NAD+ <=> ADP + NADP+ (R00104, EC 2.7.1.23). Catalysed by NAD+ kinase: JBF11_03285.
  Tetrahydrofolate <=> THF-L-glutamate. ATP + Tetrahydrofolate + L-Glutamate <=> ADP + Orthophosphate + THF-L-glutamate (R00942, EC 6.3.2.17). Catalysed by dihydrofolate synthase / folylpolyglutamate synthase: JBF11_03015.
  4-Amino-5-hydroxymethyl-2-methylpyrimidine => 4-Amino-2-methyl-5-(phosphooxymethyl)pyrimidine. ATP + 4-Amino-5-hydroxymethyl-2-methylpyrimidine <=> ADP + 4-Amino-2-methyl-5-(phosphooxymethyl)pyrimidine (R03471, EC 2.7.1.49). Catalysed by hydroxymethylpyrimidine/phosphomethylpyrimidine kinase: thiD.
  5-(2-Hydroxyethyl)-4-methylthiazole => 4-Methyl-5-(2-phosphooxyethyl)thiazole. ATP + 5-(2-Hydroxyethyl)-4-methylthiazole <=> ADP + 4-Methyl-5-(2-phosphooxyethyl)thiazole (R04448, EC 2.7.1.50). Catalysed by hydroxyethylthiazole kinase: thiM (JBF11_04855).
  Enzyme N6-(dihydrolipoyl)lysine <=> Enzyme N6-(lipoyl)lysine. Enzyme N6-(dihydrolipoyl)lysine + NAD+ <=> Enzyme N6-(lipoyl)lysine + NADH + H+ (R07618, EC 1.8.1.4). Catalysed by dihydrolipoyl dehydrogenase: lpdA (JBF11_08105).
  Pyridoxal <=> Pyridoxal phosphate. ATP + Pyridoxal <=> ADP + Pyridoxal phosphate (R00174, EC 2.7.1.35). Catalysed by pyridoxine kinase: JBF11_07250.
  L-Methionine => S-Adenosyl-L-methionine. Orthophosphate + Diphosphate + S-Adenosyl-L-methionine <=> ATP + L-Methionine + H2O (R00177, EC 2.5.1.6). Catalysed by S-adenosylmethionine synthetase: JBF11_07960.
  Cob(I)alamin => Cobamide coenzyme. ATP + Cob(I)alamin <=> Triphosphate + Cobamide coenzyme (R01492, EC 2.5.1.17). Catalysed by cob(I)alamin adenosyltransferase: JBF11_02655.
  Pyridoxine <=> Pyridoxine phosphate. ATP + Pyridoxine <=> ADP + Pyridoxine phosphate (R01909, EC 2.7.1.35). Catalysed by pyridoxine kinase: JBF11_07250.
  L-Cysteine => [Enzyme]-S-sulfanylcysteine. [Enzyme]-cysteine + L-Cysteine <=> [Enzyme]-S-sulfanylcysteine + L-Alanine (R07460, EC 2.8.1.7). Catalysed by cysteine desulfurase: nifS (JBF11_03165).
  Octanoic acid => [Lipoyl-carrier protein E2]-N6-octanoyl-L-lysine. ATP + Octanoic acid + Lipoyl-carrier protein E2 <=> [Lipoyl-carrier protein E2]-N6-octanoyl-L-lysine + AMP + Diphosphate (R12429, EC 6.3.1.20). Catalysed by lipoate---protein ligase: JBF11_01090.
  THF-polyglutamate <=> THF-polyglutamate. ATP + THF-polyglutamate(n) + L-Glutamate <=> ADP + Orthophosphate + THF-polyglutamate(n+1) (R04241, EC 6.3.2.17). Catalysed by dihydrofolate synthase / folylpolyglutamate synthase: JBF11_03015.

Other genes on the map
  folK (JBF11_01925): 2-amino-4-hydroxy-6-hydroxymethyldihydropteridine diphosphokinase [K00950; EC 2.7.6.3]

Modules complete in this genome
  Adenine ribonucleotide biosynthesis, IMP => ADP,ATP (M00049)
  Pyrimidine ribonucleotide biosynthesis, UMP => UDP/UTP,CDP/CTP (M00052)
  C1-unit interconversion, prokaryotes (M00140)
  NAD biosynthesis, aspartate => quinolinate => NAD (M00115)
  Biotin biosynthesis, pimeloyl-ACP/CoA => biotin (M00123)
  Pimeloyl-ACP biosynthesis, BioC-BioH pathway, malonyl-ACP => pimeloyl-ACP (M00572)
  Heme biosynthesis, archaea, siroheme => heme (M00847)
  Pyridoxal phosphate biosynthesis, R5P + glyceraldehyde-3P + glutamine => pyridoxal-P (M00916)
